Path2Models BMID000000140397: Lysine degradation
Organism: Edwardsiella tarda (strain EIB202)
4 reactions and 6 genes.
The model assigns no subsystems; reactions are grouped by the KEGG pathway of their KEGG reaction, so a group may be only a fragment of its pathway. Arrows are two-way because the pipeline did not curate directions.

1. Acetyl-CoA:acetyl-CoA C-acetyltransferase, EC 2.3.1.16, 2.3.1.9
   CoA + acetoacetyl-CoA(4-) <=> 2 acetyl-CoA(4-)  (intracellular)
   Genes: ETAE_2015

2. 2-Oxoadipate:lipoamde 2-oxidoreductase(decarboxylating and acceptor-succinylating), EC 1.2.4.2
   2 H(+) + 2-oxoadipate(2-) + Enzyme N6-(lipoyl)lysine <=> CO(2) + [Dihydrolipoyllysine-residue succinyltransferase] S-glutaryldihydrolipoyllysine  (intracellular)
   Genes: ETAE_2584

3. Glutaryl-CoA:dihydrolipoamide S-succinyltransferase, EC 2.3.1.61
   dihydrolipoylprotein + glutaryl-CoA(5-) <=> CoA + [Dihydrolipoyllysine-residue succinyltransferase] S-glutaryldihydrolipoyllysine  (intracellular)
   Genes: ETAE_2583

4. L-lysine carboxy-lyase (cadaverine-forming), EC 4.1.1.18
   H(+) + L-lysinium(1+) <=> CO(2) + cadaverine  (intracellular)
   Genes: ETAE_0284 or ETAE_0757 or ETAE_3006